Pentose phosphate pathway in Ureibacillus thermosphaericus str. Thermo-BF
Subsystem of AGORA 1.03 Ureibacillus thermosphaericus str. Thermo-BF, a genome-scale metabolic model of Ureibacillus thermosphaericus str. Thermo-BF. It holds 16 reactions and 12 genes.

- ATP + 2-deoxy-D-ribose => 2-deoxy-D-ribose 5-phosphate(2-) + ADP + H+ in the cytosol. Deoxyribokinase (EC 2.7.1.15), encoded by g.24961.CDS.2791.
- 2-deoxy-D-ribose 5-phosphate(2-) <=> acetaldehyde + Glyceraldehyde 3-phosphate in the cytosol. 2-Deoxy-D-ribose-5-phosphate acetaldehyde-lyase, encoded by g.24961.CDS.1761.
- Glyceraldehyde 3-phosphate + Sedoheptulose 7-phosphate <=> D-Erythrose 4-phosphate + D-Fructose 6-phosphate in the cytosol. Transaldolase (EC 2.2.1.2), encoded by 1160707.3.peg.506.
- Sedoheptulose 1,7-bisphosphate <=> Dihydroxyacetone phosphate + D-Erythrose 4-phosphate in the cytosol. Sedoheptulose 1,7-bisphosphate D-glyceraldehyde-3-phosphate-lyase (EC 4.1.2, 4.1.2.13), encoded by g.24961.CDS.27.
- D-Erythrose 4-phosphate + D-xylulose 5-phosphate(2-) <=> D-Fructose 6-phosphate + Glyceraldehyde 3-phosphate in the cytosol. Transketolase (EC 2.2.1.1), encoded by 1160707.3.peg.127.
- alpha-D-Ribose 5-phosphate + D-xylulose 5-phosphate(2-) <=> Glyceraldehyde 3-phosphate + Sedoheptulose 7-phosphate in the cytosol. Transketolase (EC 2.2.1.1), encoded by 1160707.3.peg.127.
- ATP + Sedoheptulose 7-phosphate => ADP + H+ + Sedoheptulose 1,7-bisphosphate in the cytosol. ATPSedoheptulose 7-phosphate 1-phosphotransferase (EC 2.7.1, 2.7.1.11), encoded by g.24961.CDS.18.
- 2-Deoxy-D-ribose 1-phosphate <=> 2-deoxy-D-ribose 5-phosphate(2-) in the cytosol. 2-Deoxy-D-Ribose 1-Phosphate 1, 5-Phosphomutase Ec:5.4.2.7, encoded by g.24961.CDS.352.
- beta D-glucose + NAD+ <=> Gluconolactone + H+ + NADH in the cytosol. beta-D-Glucose:NAD+ 1-oxoreductase, encoded by 1160707.3.peg.1473.
- beta D-glucose + NADP+ <=> Gluconolactone + H+ + NADPH in the cytosol. beta-D-Glucose:NADP+ 1-oxoreductase, encoded by 1160707.3.peg.1473.
- alpha-D-Ribose 1-phosphate <=> alpha-D-Ribose 5-phosphate in the cytosol. Phosphopentomutase (EC 5.4.2, 5.4.2.2, 5.4.2.7), encoded by g.24961.CDS.352.
- ATP + alpha-D-Ribose 5-phosphate <=> AMP + H+ + 5-Phospho-alpha-D-ribose 1-diphosphate in the cytosol. Phosphoribosylpyrophosphate Synthetase (EC 2.7.6.1), encoded by g.24961.CDS.2601.
- alpha-D-Ribose 5-phosphate <=> D-ribulose 5-phosphate(2-) in the cytosol. Ribose-5-Phosphate Isomerase (EC 5.3.1.6), encoded by 1160707.3.peg.489.
- D-ribulose 5-phosphate(2-) <=> D-xylulose 5-phosphate(2-) in the cytosol. Ribulose 5-Phosphate 3-Epimerase (EC 5.1.3.1), encoded by g.24961.CDS.805.
- ATP + D-ribose => ADP + H+ + alpha-D-Ribose 5-phosphate in the cytosol. Ribokinase (EC 2.7.1.15), encoded by g.24961.CDS.2791.
- ATP + D-ribulose => ADP + H+ + D-ribulose 5-phosphate(2-) in the cytosol. D-Ribulokinase, encoded by g.24961.CDS.1125.

Genes: g.24961.CDS.2791, g.24961.CDS.1761, g.24961.CDS.27, 1160707.3.peg.1473, g.24961.CDS.18, g.24961.CDS.352, g.24961.CDS.2601, g.24961.CDS.1125, g.24961.CDS.805, 1160707.3.peg.489, 1160707.3.peg.506, 1160707.3.peg.127